Mannose Metabolism in Thermus thermophilus HB8
Subsystem of Thermus thermophilus HB8 SEED model (ModelSEED/ProjectNotebooks), a genome-scale metabolic model of Thermus thermophilus HB8. It holds 3 reactions and 3 genes.

1. D-Mannose-6-phosphate ketol-isomerase, EC 5.3.1.8
   D-mannose-6-phosphate <-> D-fructose-6-phosphate  (cytosol)
   Genes: peg.1624

2. D-Mannose 6-phosphate 1,6-phosphomutase, EC 5.4.2.8
   D-mannose-6-phosphate <-> D-Mannose1-phosphate  (cytosol)
   Genes: peg.585

3. GDP:D-mannose-1-phosphate guanylyltransferase, EC 2.7.7.22
   GDP + D-Mannose1-phosphate <-> Phosphate + H+ + GDP-mannose  (cytosol)
   Genes: peg.1022